One subsystem of 1017.4 (emmamglass/ProbioticsAndWomensHealth), a genome-scale metabolic model of Capnocytophaga gingivalis: 5 reactions and 6 genes.
The model file names no subsystems; reactions are grouped by the subsystem or pathway that their identifiers have in BiGG, VMH, KEGG or MetaCyc, so a group may be only a fragment of its pathway.
Identifiers like cgh:CGC50_03590 are KEGG genes, often of other species, which seem to stand in for this genome's matching genes.

- Glucose-1-phosphate + TTP <-> PPi + dTDPglucose in the cytosol. Dttp:Alpha-D-Glucose-1-Phosphate Thymidylyltransferase (EC 2.7.7.24), encoded by cgh:CGC50_03590 or laj:A0128_02105.
- dTDPglucose -> dTDP-4-oxo-6-deoxy-D-glucose + H2O in the cytosol. Dtdp-Glucose 4,6-Dehydratase (EC 4.2.1.46), encoded by cgh:CGC50_03605.
- dTDP-4-oxo-6-deoxy-D-glucose <-> dTDP-4-oxo-L-rhamnose in the cytosol. dTDP-4-dehydro-6-deoxy-D-glucose 3,5-epimerase (EC 5.1.3.13), encoded by cgh:CGC50_03595.
- dTDP-4-oxo-L-rhamnose + NADPH + H+ <-> dTDP-rhamnose + NADP in the cytosol. Dtdp-4-Dehydrorhamnose Reductase (EC 1.1.1.133), encoded by cgh:CGC50_03600.
- L-Inositol + NAD <-> 2-Inosose + NADH + H+ in the cytosol. myo-Inositol:NAD+ 2-oxidoreductase (EC 1.1.1.18), encoded by vte:BHY08_01340.

Subsystem: Streptomycin biosynthesis